Path2Models BMID000000140828: Lipopolysaccharide biosynthesis
Organism: Erwinia amylovora (strain CFBP1430)
20 reactions and 29 genes.
The model assigns no subsystems; reactions are grouped by the KEGG pathway of their KEGG reaction, so a group may be only a fragment of its pathway. Arrows are two-way because the pipeline did not curate directions.

1. D-glycero-beta-D-manno-heptose-7-phosphate aldose-ketose-isomerase, EC 5.3.1.28
   sedoheptulose 7-phosphate(2-) <-> D-glycero-beta-D-manno-heptose 7-phosphate  (intracellular)
   Genes: EAMY_0879

2. ATP:D-glycero-beta-D-manno-heptose 7-phosphate 1-phosphotransferase, EC 2.7.1.167
   H(+) + D-glycero-beta-D-manno-heptose 1,7-bisphosphate + ADP <-> D-glycero-beta-D-manno-heptose 7-phosphate + ATP  (intracellular)
   Genes: EAMY_0426

3. D-glycero-beta-D-manno-heptose 1,7-bisphosphate 7-phosphohydrolase, EC 3.1.3.82
   D-glycero-beta-D-manno-heptose 1,7-bisphosphate + H2O <-> D-glycero-beta-D-manno-heptose 1-phosphate + phosphate  (intracellular)
   Genes: EAMY_2727 or MetaCyc_GCM3_2790_MONOMER

4. ATP:D-glycero-beta-D-manno-heptose 1-phosphate adenylyltransferase, EC 2.7.7.70
   H(+) + D-glycero-beta-D-manno-heptose 1-phosphate + ATP <-> diphosphate(3-) + ADP-D-glycero-D-manno-heptose(2-)  (intracellular)
   Genes: EAMY_0426 or MetaCyc_GCM3_455_MONOMER

5. ADP-D-glycero-D-manno-heptose 6-epimerase, EC 5.1.3.20
   ADP-D-glycero-D-manno-heptose(2-) <-> ADP-L-glycero-beta-D-manno-heptose  (intracellular)
   Genes: EAMY_0095 or MetaCyc_GCM3_98_MONOMER

6. CTP:3-deoxy-D-manno-octulosonate cytidylyltransferase, EC 2.7.7.38
   H(+) + diphosphate(3-) + CMP-3-deoxy-D-manno-octulosonate <-> CTP(3-) + 3-deoxy-D-manno-octulosonate  (intracellular)
   Genes: EAMY_1353 or MetaCyc_GCM3_1404_MONOMER

7. 3-Deoxy-D-manno-octulosonate-8-phosphate 8-phosphohydrolase, EC 3.1.3.45
   phosphate + 3-deoxy-D-manno-octulosonate <-> 8-phosphonato-3-deoxy-D-manno-oct-2-ulosonate(3-) + H2O  (intracellular)
   Genes: EAMY_0320 or MetaCyc_GCM3_346_MONOMER

8. phosphoenolpyruvate:D-arabinose-5-phosphate C-(1-carboxyvinyl)transferase (phosphate-hydrolysing, 2-carboxy-2-oxoethyl-forming), EC 2.5.1.55, 4.1.2.16
   D-arabinose 5-phosphate + H2O + phosphoenolpyruvate <-> 8-phosphonato-3-deoxy-D-manno-oct-2-ulosonate(3-) + phosphate  (intracellular)
   Genes: EAMY_1611 or MetaCyc_GCM3_1665_MONOMER

9. R05075, EC 2.3.1.-
   holo-[acyl-carrier protein] + Kdo2-lipid A(6-) <-> (KDO)2-(lauroyl)-lipid IVA + myristoyl-[acyl-carrier protein]  (intracellular)
   Genes: EAMY_2057

10. R05146, EC 2.3.1.-
   (KDO)2-(lauroyl)-lipid IVA + holo-[acyl-carrier protein] <-> a dodecanoyl-[acp] + (KDO)2-lipid IVA  (intracellular)
   Genes: EAMY_1433 or MetaCyc_GCM3_293_MONOMER or MetaCyc_GCM3_1489_MONOMER

11. CMP-3-deoxy-D-manno-oct-2-ulosonate:(KDO)-lipid IVA 3-deoxy-D-manno-oct-2-ulosonate transferase, EC 2.4.99.13
   H(+) + CMP + (KDO)2-lipid IVA <-> (KDO)-lipid IVA + CMP-3-deoxy-D-manno-octulosonate  (intracellular)
   Genes: EAMY_0082 or MetaCyc_GCM3_85_MONOMER

12. CMP-3-deoxy-D-manno-oct-2-ulosonate:lipid IVA 3-deoxy-D-manno-oct-2-ulosonate transferase, EC 2.4.99.12
   H(+) + (KDO)-lipid IVA + CMP <-> lipid IVA(4-) + CMP-3-deoxy-D-manno-octulosonate  (intracellular)
   Genes: EAMY_0082 or MetaCyc_GCM3_85_MONOMER

13. ATP:2,3,2',3'-tetrakis(3-hydroxytetradecanoyl)-D-glucosaminyl-beta-D-1,6-glucosaminyl-alpha-phosphate 4-O'-phosphotransferase, EC 2.7.1.130
   H(+) + lipid IVA(4-) + ADP <-> lipid A disaccharide + ATP  (intracellular)
   Genes: EAMY_1351 or MetaCyc_GCM3_1402_MONOMER

14. UDP-2,3-bis(3-hydroxytetradecanoyl)glucosamine:2,3-bis-(3-hydroxytetradecanoyl)-alpha-D-glucosaminyl-1-phosphate 2,3-bis(3-hydroxytetradecanoyl)-glucosaminyltransferase, EC 2.4.1.182
   H(+) + lipid A disaccharide + UDP <-> UDP-2,3-bis(3-hydroxytetradecanoyl)-D-glucosamine(2-) + lipid X(2-)  (intracellular)
   Genes: EAMY_2746 or MetaCyc_GCM3_2809_MONOMER

15. UDP-2,3-bis[(3R)-3-hydroxymyristoyl]-alpha-D-glucosamine 2,3-bis[(3R)-3-hydroxymyristoyl]-beta-D-glucosaminyl 1-phosphate phosphohydrolase, EC 3.6.1.54
   2 H(+) + lipid X(2-) + UMP(2-) <-> UDP-2,3-bis(3-hydroxytetradecanoyl)-D-glucosamine(2-) + H2O  (intracellular)
   Genes: EAMY_1051 or MetaCyc_GCM3_1093_MONOMER

16. (3R)-3-hydroxymyristoyl-[acyl-carrier protein]:UDP-3-O-[(3R)-3-hydroxymyristoyl]-alpha-D-glucosamine N-acetyltransferase, EC 2.3.1.191
   UDP-2,3-bis(3-hydroxytetradecanoyl)-D-glucosamine(2-) + holo-[acyl-carrier protein] <-> (3R)-3-Hydroxytetradecanoyl-[acyl-carrier protein] + UDP-3-O-[(3R)-3-hydroxytetradecanoyl]-D-glucosamine(1-)  (intracellular)
   Genes: EAMY_2749

17. (R)-3-Hydroxytetradecanoly-[acyl-carrier-protein]:UDP-N-acetyl-glucosamine 3-O-(3-hydroxytetradecanoyl)transferase, EC 2.3.1.129
   UDP-3-O-[(3R)-3-hydroxytetradecanoyl]-N-acetyl-alpha-D-glucosamine + holo-[acyl-carrier protein] <-> (3R)-3-Hydroxytetradecanoyl-[acyl-carrier protein] + UDP-N-acetyl-alpha-D-glucosamine(2-)  (intracellular)
   Genes: EAMY_2747

18. UDP-3-O-[(3R)-3-hydroxymyristoyl]-N-acetylglucosamine amidohydrolase, EC 3.5.1.108
   H2O + UDP-3-O-[(3R)-3-hydroxytetradecanoyl]-N-acetyl-alpha-D-glucosamine <-> UDP-3-O-[(3R)-3-hydroxytetradecanoyl]-D-glucosamine(1-) + acetate  (intracellular)
   Genes: EAMY_2883 or MetaCyc_GCM3_2946_MONOMER

19. D-glycero-alpha-D-manno-heptose 1,7-bisphosphate 7-phosphohydrolase, EC 3.1.3.83
   H2O + D-glycero-alpha-D-manno-heptose 1,7-bisphosphate <-> D-glycero-alpha-D-manno-heptose 1-phosphate + phosphate  (intracellular)
   Genes: EAMY_2727

20. D-glycero-alpha-D-manno-heptose 7-phosphate aldose-ketose-isomerase, EC 5.3.1.28
   sedoheptulose 7-phosphate(2-) <-> D-glycero-alpha-D-manno-heptose 7-phosphate  (intracellular)
   Genes: EAMY_0879

Genes: EAMY_1353, MetaCyc_GCM3_1404_MONOMER, EAMY_0320, MetaCyc_GCM3_346_MONOMER, EAMY_1351, MetaCyc_GCM3_1402_MONOMER, EAMY_2746, MetaCyc_GCM3_2809_MONOMER, EAMY_0879, EAMY_2727, MetaCyc_GCM3_2790_MONOMER, EAMY_0426, MetaCyc_GCM3_455_MONOMER, EAMY_1433, MetaCyc_GCM3_293_MONOMER, MetaCyc_GCM3_1489_MONOMER, EAMY_2057, EAMY_0082, MetaCyc_GCM3_85_MONOMER, EAMY_0095, MetaCyc_GCM3_98_MONOMER, EAMY_1051, MetaCyc_GCM3_1093_MONOMER, EAMY_1611, MetaCyc_GCM3_1665_MONOMER, EAMY_2749, EAMY_2883, MetaCyc_GCM3_2946_MONOMER, EAMY_2747